# Phenylalanine metabolism - Escherichia coli K-12 W3110
KEGG pathway ecj00360
Organism: Escherichia coli K-12 W3110 (Prokaryotes > Bacteria > Enterobacteria > Escherichia)
Derived from the reference map by orthology, which does not show that the pathway is active here.
Class: Metabolism > Amino acid metabolism

Phenylacetate degradation, phenylaxetate => acetyl-CoA/succinyl-CoA (module M00878, complete in this genome):
Step 1: Phenylacetic acid => Phenylacetyl-CoA. ATP + Phenylacetic acid + CoA <=> AMP + Diphosphate + Phenylacetyl-CoA (R02539, EC 6.2.1.30). Catalysed by phenylacetate-CoA ligase: paaK (JW5218).
Step 2: Phenylacetyl-CoA => 2-(1,2-Epoxy-1,2-dihydrophenyl)acetyl-CoA. Phenylacetyl-CoA + Oxygen + NADPH + H+ <=> 2-(1,2-Epoxy-1,2-dihydrophenyl)acetyl-CoA + H2O + NADP+ (R09838, EC 1.14.13.149). Catalysed by ring-1,2-phenylacetyl-CoA epoxidase subunit PaaA: paaA (JW1383); ring-1,2-phenylacetyl-CoA epoxidase subunit PaaB: paaB (JW1384); ring-1,2-phenylacetyl-CoA epoxidase subunit PaaC: paaC (JW1385); ring-1,2-phenylacetyl-CoA epoxidase subunit PaaD: paaD (JW5217); ring-1,2-phenylacetyl-CoA epoxidase subunit PaaE: paaE (JW1387).
Step 3: 2-(1,2-Epoxy-1,2-dihydrophenyl)acetyl-CoA <=> 2-Oxepin-2(3H)-ylideneacetyl-CoA (R09837, EC 5.3.3.18). Catalysed by 2-(1,2-epoxy-1,2-dihydrophenyl)acetyl-CoA isomerase: paaG (JW1389).
Step 4: 2-Oxepin-2(3H)-ylideneacetyl-CoA => 3-Oxo-5,6-dehydrosuberyl-CoA semialdehyde. 2-Oxepin-2(3H)-ylideneacetyl-CoA + H2O <=> 3-Oxo-5,6-dehydrosuberyl-CoA semialdehyde (R09836, EC 3.3.2.12). Catalysed by oxepin-CoA hydrolase / 3-oxo-5,6-dehydrosuberyl-CoA semialdehyde dehydrogenase: maoC (JW1382).
Step 5: 3-Oxo-5,6-dehydrosuberyl-CoA semialdehyde => 3-Oxo-5,6-dehydrosuberyl-CoA. 3-Oxo-5,6-dehydrosuberyl-CoA semialdehyde + NADP+ + H2O <=> 3-Oxo-5,6-dehydrosuberyl-CoA + NADPH + H+ (R09820, EC 1.2.1.91). Catalysed by oxepin-CoA hydrolase / 3-oxo-5,6-dehydrosuberyl-CoA semialdehyde dehydrogenase: maoC.
Step 6: 3-Oxo-5,6-dehydrosuberyl-CoA => 5-Carboxy-2-pentenoyl-CoA. 3-Oxo-5,6-dehydrosuberyl-CoA + CoA <=> 5-Carboxy-2-pentenoyl-CoA + Acetyl-CoA (R09839, EC 2.3.1.223). Catalysed by 3-oxo-5,6-didehydrosuberyl-CoA/3-oxoadipyl-CoA thiolase: paaJ (JW1392); 2-(1,2-epoxy-1,2-dihydrophenyl)acetyl-CoA isomerase: paaG.
Step 7: 5-Carboxy-2-pentenoyl-CoA => (3S)-3-Hydroxyadipyl-CoA. 5-Carboxy-2-pentenoyl-CoA + H2O <=> (3S)-3-Hydroxyadipyl-CoA (R06942, EC 4.2.1.17). Catalysed by enoyl-CoA hydratase: paaF (JW1388).
Step 8: (3S)-3-Hydroxyadipyl-CoA => 3-Oxoadipyl-CoA. (3S)-3-Hydroxyadipyl-CoA + NAD+ <=> 3-Oxoadipyl-CoA + NADH + H+ (R06941, EC 1.1.1.157). Catalysed by 3-hydroxybutyryl-CoA dehydrogenase: paaH (JW1390).
Step 9: 3-Oxoadipyl-CoA => Succinyl-CoA. Succinyl-CoA + Acetyl-CoA <=> CoA + 3-Oxoadipyl-CoA (R00829, EC 2.3.1.174). Catalysed by 3-oxo-5,6-didehydrosuberyl-CoA/3-oxoadipyl-CoA thiolase: paaJ.

Trans-cinnamate degradation, trans-cinnamate => acetyl-CoA (module M00545, complete in this genome):
Step 1: trans-Cinnamate => cis-3-(3-Carboxyethenyl)-3,5-cyclohexadiene-1,2-diol. trans-Cinnamate + Oxygen + NADH + H+ <=> cis-3-(3-Carboxyethenyl)-3,5-cyclohexadiene-1,2-diol + NAD+ (R06783, EC 1.14.12.19). Catalysed by 3-phenylpropionate/trans-cinnamate dioxygenase ferredoxin reductase component: hcaD (JW2526); 3-phenylpropionate/trans-cinnamate dioxygenase subunit alpha: hcaE (JW2522); 3-phenylpropionate/trans-cinnamate dioxygenase subunit beta: hcaF (JW2523); 3-phenylpropionate/trans-cinnamate dioxygenase ferredoxin component: hcaC (JW2524).
Step 2: cis-3-(3-Carboxyethenyl)-3,5-cyclohexadiene-1,2-diol => trans-2,3-Dihydroxycinnamate. cis-3-(3-Carboxyethenyl)-3,5-cyclohexadiene-1,2-diol + NAD+ <=> trans-2,3-Dihydroxycinnamate + NADH + H+ (R06785, EC 1.3.1.87). Catalysed by 2,3-dihydroxy-2,3-dihydrophenylpropionate dehydrogenase: hcaB (JW2525).
Step 3: From the substrate of step 1: trans-Cinnamate => trans-3-Hydroxycinnamate. Reaction R06781. No gene is listed for this step.
Step 4: trans-3-Hydroxycinnamate => trans-2,3-Dihydroxycinnamate. trans-3-Hydroxycinnamate + Oxygen + NADH + H+ <=> trans-2,3-Dihydroxycinnamate + H2O + NAD+ (R06787, EC 1.14.13.127). Catalysed by 3-(3-hydroxy-phenyl)propionate hydroxylase: mhpA (JW0338).
Step 5: trans-2,3-Dihydroxycinnamate => 2-Hydroxy-6-ketononatrienedioate. trans-2,3-Dihydroxycinnamate + Oxygen <=> 2-Hydroxy-6-ketononatrienedioate (R06788, EC 1.13.11.16). Catalysed by 2,3-dihydroxyphenylpropionate 1,2-dioxygenase: mhpB (JW0339).
Step 6: 2-Hydroxy-6-ketononatrienedioate => 2-Hydroxy-2,4-pentadienoate. 2-Hydroxy-6-ketononatrienedioate + H2O <=> 2-Hydroxy-2,4-pentadienoate + Fumarate (R06789, EC 3.7.1.14). Catalysed by 2-hydroxy-6-oxonona-2,4-dienedioate hydrolase: mhpC (JW0340).
Step 7: 2-Hydroxy-2,4-pentadienoate => 4-Hydroxy-2-oxopentanoate. 2-Hydroxy-2,4-pentadienoate + H2O <=> 4-Hydroxy-2-oxopentanoate (R02601, EC 4.2.1.80). Catalysed by 2-keto-4-pentenoate hydratase: mhpD (JW0341).
Step 8: 4-Hydroxy-2-oxopentanoate => Acetaldehyde. Acetaldehyde + Pyruvate <=> 4-Hydroxy-2-oxopentanoate (R00750, EC 4.1.3.39). Catalysed by 4-hydroxy 2-oxovalerate aldolase: mhpE (JW0343).
Step 9: Acetaldehyde <=> Acetyl-CoA. Acetaldehyde + CoA + NAD+ <=> Acetyl-CoA + NADH + H+ (R00228, EC 1.2.1.10). Catalysed by acetaldehyde dehydrogenase: mhpF (JW0342).

Further reactions:
  3-(2,3-Dihydroxyphenyl)propanoate => 2-Hydroxy-6-oxonona-2,4-diene-1,9-dioate. 3-(2,3-Dihydroxyphenyl)propanoate + Oxygen <=> 2-Hydroxy-6-oxonona-2,4-diene-1,9-dioate (R04376, EC 1.13.11.16). Catalysed by 2,3-dihydroxyphenylpropionate 1,2-dioxygenase: mhpB.
  2-Hydroxy-6-oxonona-2,4-diene-1,9-dioate => Succinate + 2-Hydroxy-2,4-pentadienoate. 2-Hydroxy-2,4-pentadienoate + Succinate <=> 2-Hydroxy-6-oxonona-2,4-diene-1,9-dioate + H2O (R02603, EC 3.7.1.14). Catalysed by 2-hydroxy-6-oxonona-2,4-dienedioate hydrolase: mhpC.
  3-(3-Hydroxyphenyl)propanoic acid => 3-(2,3-Dihydroxyphenyl)propanoate. 3-(3-Hydroxyphenyl)propanoic acid + Oxygen + NADH + H+ <=> 3-(2,3-Dihydroxyphenyl)propanoate + H2O + NAD+ (R06786, EC 1.14.13.127). Catalysed by 3-(3-hydroxy-phenyl)propionate hydroxylase: mhpA.
  Phenylpropanoate => cis-3-(Carboxy-ethyl)-3,5-cyclo-hexadiene-1,2-diol. Phenylpropanoate + Oxygen + NADH + H+ <=> cis-3-(Carboxy-ethyl)-3,5-cyclo-hexadiene-1,2-diol + NAD+ (R06782, EC 1.14.12.19). Catalysed by 3-phenylpropionate/trans-cinnamate dioxygenase ferredoxin reductase component: hcaD; 3-phenylpropionate/trans-cinnamate dioxygenase subunit alpha: hcaE; 3-phenylpropionate/trans-cinnamate dioxygenase subunit beta: hcaF; 3-phenylpropionate/trans-cinnamate dioxygenase ferredoxin component: hcaC.
  cis-3-(Carboxy-ethyl)-3,5-cyclo-hexadiene-1,2-diol => 3-(2,3-Dihydroxyphenyl)propanoate. cis-3-(Carboxy-ethyl)-3,5-cyclo-hexadiene-1,2-diol + NAD+ <=> 3-(2,3-Dihydroxyphenyl)propanoate + NADH + H+ (R06784, EC 1.3.1.87). Catalysed by 2,3-dihydroxy-2,3-dihydrophenylpropionate dehydrogenase: hcaB.
  Phenylacetyl-CoA => Phenylacetic acid. Phenylacetyl-CoA + H2O <=> Phenylacetic acid + CoA (R09840, EC 3.1.2.-). Catalysed by acyl-CoA thioesterase: paaI (JW1391).
  Phenyllactate <=> Phenylpyruvate. Phenyllactate + NAD+ <=> Phenylpyruvate + NADH + H+ (R01370, EC 1.1.1.237). Catalysed by hydroxycarboxylate dehydrogenase B: ybiC (JW0786).
  Phenylpyruvate <=> L-Phenylalanine. L-Phenylalanine + 2-Oxoglutarate <=> Phenylpyruvate + L-Glutamate (R00694, EC 2.6.1.1, 2.6.1.57, 2.6.1.9). Catalysed by aspartate aminotransferase: aspC (JW0911); histidinol-phosphate aminotransferase: hisC (JW2003); aromatic-amino-acid transaminase: tyrB (JW4014).
  D-Phenylalanine => Phenylpyruvate. D-Phenylalanine + H2O + Quinone <=> Phenylpyruvate + Ammonia + Hydroquinone (R01374, EC 1.4.5.1). Catalysed by D-amino-acid dehydrogenase: dadA (JW1178).
  Phenylacetaldehyde <=> Phenylacetic acid. Phenylacetaldehyde + NAD+ + H2O <=> Phenylacetic acid + NADH + H+ (R02536, EC 1.2.1.39). Catalysed by phenylacetaldehyde dehydrogenase: feaB (JW1380).
  L-Phenylalanine => N-Acetyl-L-phenylalanine. Acetyl-CoA + L-Phenylalanine <=> CoA + N-Acetyl-L-phenylalanine (R00693, EC 2.3.1.53). Catalysed by L-phenylalanine/L-methionine N-acetyltransferase: yhhY (JW3405).
  L-Phenylalanine => 2-Phenylacetamide. L-Phenylalanine + Oxygen <=> 2-Phenylacetamide + CO2 (R00698, EC 1.11.1.21). Catalysed by catalase-peroxidase: katG (JW3914).
  Phenethylamine <=> Phenylacetaldehyde. Phenethylamine + Oxygen + H2O <=> Phenylacetaldehyde + Ammonia + Hydrogen peroxide (R02613, EC 1.4.3.21). Catalysed by primary-amine oxidase: tynA (JW1381).
  Phenyllactate <=> Phenylpyruvate. Phenyllactate + NADP+ <=> Phenylpyruvate + NADPH + H+ (R01371, EC 1.1.1.237). Catalysed by hydroxycarboxylate dehydrogenase B: ybiC.

Compounds on the reference map, across all species:
Pyruvate; Acetyl-CoA; Succinate; L-Phenylalanine; L-Tyrosine; Acetaldehyde; Succinyl-CoA; Fumarate; Phenylpyruvate; trans-Cinnamate; Benzoyl-CoA; Phenylacetyl-CoA; 2-Hydroxy-2,4-pentadienoate; Phenylacetaldehyde; 4-Hydroxyphenylacetate; 3-(2-Hydroxyphenyl)propanoate; trans-2-Hydroxycinnamate; alpha-Oxo-benzeneacetic acid; 3-Oxoadipyl-CoA; D-Phenylalanine; 2-Phenylacetamide; 2-Hydroxy-3-phenylpropenoate; N-Acetyl-L-phenylalanine; 4-Hydroxy-2-oxopentanoate; 3-(2,3-Dihydroxyphenyl)propanoate; Phenylacetylglutamine; 2-Hydroxy-6-oxonona-2,4-diene-1,9-dioate; Phenethylamine; 3-Hydroxyphenylacetate; Phenylacetylglycine; Phenyllactate; Phenylpropanoate; 2-Hydroxyphenylacetate; Phenylethyl alcohol; 2,6-Dihydroxyphenylacetate; Phenylacetic acid; 3-(3-Hydroxyphenyl)propanoic acid; cis-3-(Carboxy-ethyl)-3,5-cyclo-hexadiene-1,2-diol; trans-3-Hydroxycinnamate; cis-3-(3-Carboxyethenyl)-3,5-cyclohexadiene-1,2-diol; trans-2,3-Dihydroxycinnamate; 2-Hydroxy-6-ketononatrienedioate; 5-Carboxy-2-pentenoyl-CoA; (3S)-3-Hydroxyadipyl-CoA; Phenylglyoxylyl-CoA; 3-Oxo-5,6-dehydrosuberyl-CoA; 3-Oxo-5,6-dehydrosuberyl-CoA semialdehyde; 2-Oxepin-2(3H)-ylideneacetyl-CoA; 2-(1,2-Epoxy-1,2-dihydrophenyl)acetyl-CoA; Polyporic acid

Modules complete in this genome:
  Trans-cinnamate degradation, trans-cinnamate => acetyl-CoA (M00545)
  Phenylacetate degradation, phenylaxetate => acetyl-CoA/succinyl-CoA (M00878)

Related pathways:
  Glycolysis / Gluconeogenesis; Citrate cycle (TCA cycle); Tyrosine metabolism; Benzoate degradation; Phenylalanine, tyrosine and tryptophan biosynthesis
